AGORA2 Bacillus cereus G9842: genome-scale metabolic model of Bacillus cereus G9842 (version 2.01)
AGORA2 reconstructs the metabolism of human-associated microbes: drafts from KBase/ModelSEED refined with the DEMETER pipeline (Heinken et al. 2023, PMID 36658342).

The model has 1644 reactions, 1318 metabolites and 1277 genes. Metabolites by compartment: cytosol 1129, extracellular space 189.

Subsystems (reactions, genes):
- Exchange/demand reaction: 219, 130
- Transport, extracellular: 201, 217
- Glycerophospholipid metabolism: 192, 35
- Fatty acid synthesis: 139, 35
- Cell wall biosynthesis: 75, 44
- Nucleotide interconversion: 73, 50
- Valine, leucine, and isoleucine metabolism: 42, 42
- Arginine and proline metabolism: 37, 49
- Glycolysis/gluconeogenesis: 34, 40
- Methionine and cysteine metabolism: 30, 36
- Folate metabolism: 29, 24
- Ubiquinone and other terpenoid-quinone biosynthesis: 25, 16
- Citric acid cycle: 24, 25
- Reactions with no subsystem: 24, 59
- Pyrimidine synthesis: 22, 19
- Pentose phosphate pathway: 22, 22
- Glycine, serine, alanine, and threonine metabolism: 21, 27
- Peptide metabolism: 18, 7
- Starch and sucrose metabolism: 18, 9
- Histidine metabolism: 18, 20
- Biotin metabolism: 17, 9
- Terpenoid backbone biosynthesis: 17, 11
- Pyruvate metabolism: 16, 22
- Thiamine metabolism: 15, 18
- NAD metabolism: 15, 19
- Butanoate metabolism: 14, 19
- Tryptophan metabolism: 14, 23
- Phenylalanine metabolism: 14, 28
- Glyoxylate and dicarboxylate metabolism: 13, 14
- Vitamin B2 metabolism: 13, 13
- Pyrimidine catabolism: 13, 10
- Glutamate metabolism: 12, 12
- Vitamin B12 metabolism: 12, 11
- Aminosugar metabolism: 12, 17
- Lysine metabolism: 11, 14
- CoA synthesis: 11, 14
- Purine synthesis: 11, 13
- Alanine and aspartate metabolism: 11, 33
- Heme synthesis: 10, 13
- Purine catabolism: 9, 13
- Propanoate metabolism: 9, 20
- Fatty acid oxidation: 9, 10
- Drug metabolism: 8, 8
- Urea cycle: 8, 9
- Vitamin B6 metabolism: 6, 7
- Sulfur metabolism: 6, 9
- Fructose and mannose metabolism: 5, 3
- Unassigned: 5, 3
- Nucleotide salvage pathway: 4, 5
- Tetrahydrobiopterin metabolism: 4, 4
- Cholesterol metabolism: 4, 4
- Galactose metabolism: 4, 8
- Plant polysaccharide degradation: 4, 1
- Pentose and glucuronate interconversions: 3, 7
- Beta-alanine metabolism: 3, 3
- Nitrogen metabolism: 3, 2
- Lipopolysaccharide biosynthesis: 3, 4
- Inositol phosphate metabolism: 3, 1
- Tyrosine metabolism: 3, 14
- ROS detoxification: 3, 17
- Aminobenzoate degradation: 2, 3
- Oxidative phosphorylation: 2, 5
- Nucleotide sugar metabolism: 2, 4
- tRNA Charging: 2, 2
- Ascorbate and aldarate metabolism: 2, 1
- Biosynthesis of siderophore group nonribosomal peptides: 2, 8
- Naphthalene degradation: 2, 3
- Benzoate degradation: 1, 1
- Phosphonate and phosphinate metabolism: 1, 1
- Glutathione metabolism: 1, 7
- Miscellaneous: 1, 3
- Selenoamino acid metabolism: 1, 1
- Squalene and cholesterol synthesis: 1, 1
- Aminophosphonate metabolism: 1, 1
- Lipoate metabolism: 1, 3
- Zeatin biosynthesis: 1, 1
- Others: 1, 1

Biomass reaction biomass205: 0.0079397 10-Formyltetrahydrofolate + 0.0079397 2-Demethylmenaquinone 8 + 0.0079397 5-Methyltetrahydrofolate + 0.0079397 acyl carrier protein + 0.0018061 Peptidoglycan polymer (n subunits) + 0.0079397 Adenosylcobalamin + 0.0018061 Anteisoheptadecanoyllipoteichoic acid (n=24), linked, unsubstituted + 0.0018061 Anteisoheptadecanoyllipoteichoic acid (n=24), linked, N-acetyl-D-glucosamine + 0.0018061 Anteisoheptadecanoyllipoteichoic acid (n=24), linked, D-alanine substituted + 0.0018061 Anteisoheptadecanoyllipoteichoic acid (n=24), linked, glucose substituted + 0.26756 L-alanine + 0.0079397 S-Adenosyl-L-methionine + 0.1934 L-arginine + 0.14833 L-asparagine + 0.14833 L-aspartate + 41.2914 ATP + 0.0079397 calcium(2+) + 0.0079397 Chloride + 0.0085871 cardiolipin (tetraoctadecanoyl, n-C18:0) + 0.0085871 cardiolipin (14-methyl-hexadecanoyl, anteiso-C17) + 0.0085871 cardiolipin (15-methyl-hexadecanoyl, iso-C17) + 0.0079397 Coenzyme A + 0.0079397 Co2+ + 0.026124 CTP + 0.0079397 Cu2+ + 0.056954 L-cysteine + 0.013437 dATP + 0.013437 dCTP + 0.013437 dGTP + DNA replication + 0.013437 dTTP + 0.0079397 Flavin adenine dinucleotide oxidized + 0.0079397 Fe2+ + 0.0079397 Fe3+ + 0.26101 L-glutamine + 0.26101 L-glutamate + 0.40933 Glycine + 0.0018061 glycerol teichoic acid (n=45), linked, unsubstituted + 0.0018061 glycerol teichoic acid (n=45), linked, D-ala substituted + 0.0018061 glycerol teichoic acid (n=45), linked, glucose substituted + 0.0079397 Reduced glutathione + 0.042403 GTP + 37.16 Water + 0.081948 L-histidine + 0.0018061 Isoheptadecanoyllipoteichoic acid (n=24), linked, unsubstituted + 0.0018061 Isoheptadecanoyllipoteichoic acid (n=24), linked, N-acetyl-D-glucosamine + 0.0018061 Isoheptadecanoyllipoteichoic acid (n=24), linked, D-alanine substituted + 0.0018061 Isoheptadecanoyllipoteichoic acid (n=24), linked, glucose substituted + 0.27043 L-isoleucine + 0.0079397 potassium + 0.34746 L-leucine + 0.3237 L-lysine + 0.1135 L-methionine + 0.0079397 magnesium + 0.0079397 Mn2+ + 0.0079397 Menaquinone 8 + 0.0079397 Nicotinamide adenine dinucleotide + 0.0079397 Nicotinamide adenine dinucleotide phosphate + 0.0085871 phosphatidylethanolamine (dioctadecanoyl, n-C18:0) + 0.0085871 Phosphatidylethanolamine (14-methyl-hexadecanoyl, anteiso-C17) + 0.0085871 Phosphatidylethanolamine (15-methyl-hexadecanoyl, iso-C17) + 0.0085871 Phosphatidylglycerol (dioctadecanoyl, n-C18:0) + 0.0085871 Phosphatidylglycerol (14-methyl-hexadecanoyl, anteiso-C17) + 0.0085871 Phosphatidylglycerol (15-methyl-hexadecanoyl, iso-C17) + 0.17619 L-phenylalanine + 0.0079397 Protoheme + 0.16103 L-proline + Protein biosynthesis + 0.0079397 Putrescine + 0.0079397 Pyridoxal 5-phosphate + 0.0079397 Ubiquinone-8 + 0.0079397 Riboflavin + RNA transcription + 0.21675 L-serine + 0.0079397 Siroheme + 0.0079397 sulfate + 0.0079397 Spermidine + 0.0018061 Stearoyllipoteichoic acid (n=24), linked, unsubstituted + 0.0018061 Stearoyllipoteichoic acid (n=24), linked, N-acetyl-D-glucosamine + 0.0018061 Stearoyllipoteichoic acid (n=24), linked, D-alanine substituted + 0.0018061 Stearoyllipoteichoic acid (n=24), linked, glucose substituted + 0.0018061 minor teichoic acid (acetylgalactosamine glucose phosphate, n=30) + 0.001806 teichuronic acid (GlcA + GalNac, 45 repeating unit) + 0.0079397 5,6,7,8-Tetrahydrofolate + 0.0079397 Thiamine diphosphate + 0.18684 L-threonine + 0.054496 L-tryptophan + 0.11104 L-tyrosine + 0.0018061 Undecaprenyl diphosphate + 0.001806 UDP-D-glucuronate + 0.028225 UTP + 0.30772 L-valine + 0.0079397 Zinc => 0.0072242 Peptidoglycan polymer (n-1 subunits) + 41.257 ADP + 0.0079397 apoprotein + Produced biomass + 0.0079397 Cobinamide + 0.0079397 5,6-Dimethylbenzimidazole + 41.257 proton + 41.2491 hydrogenphosphate + 0.18489 Diphosphate